Nucleotide interconversion in Escherichia coli KTE86
Subsystem of AGORA2 Escherichia coli KTE86, a genome-scale metabolic model of Escherichia coli KTE86, version 2.01. It holds 86 reactions and 76 genes.

1. 2,3-Cyclic UMP 3-nucleotidohydrolase (23PDE2), EC 3.1.4.16
   2,3-cyclic UMP(1-) + H2O → 3-UMP(2-) + H+  (cytosol)
   Genes: A1W5_RS16065

2. 2,3-Cyclic CMP 3-nucleotidohydrolase (23PDE4), EC 3.1.4.16
   2,3-Cyclic CMP + H2O → 3-cmp + H+  (cytosol)
   Genes: A1W5_RS16065

3. 2,3-Cyclic AMP 3-nucleotidohydrolase (23PDE7), EC 3.1.4.16
   2,3-Cyclic AMP + H2O → 3-AMP(2-) + H+  (cytosol)
   Genes: A1W5_RS16065

4. 2,3-Cyclic GMP 3-nucleotidohydrolase (23PDE9), EC 3.1.4.16
   2,3-Cyclic GMP + H2O → 3-GMP + H+  (cytosol)
   Genes: A1W5_RS16065

5. Adenylate Kinase (ADK1), EC 2.7.4.3
   AMP + ATP ⇌ 2 ADP  (cytosol)
   Genes: 1182691.3.670_17.peg

6. Adentylate Kinase (GTP) (ADK3), EC 2.7.4.10, 2.7.4.4
   AMP + GTP ⇌ ADP + GDP  (cytosol)
   Genes: 1182691.3.670_17.peg

7. Adenylate Cyclase (ADNCYC), EC 4.6.1.1
   ATP → 3,5-cyclic AMP(1-) + Diphosphate  (cytosol)
   Genes: (A1W5_RS00915 or A1W5_RS04600 or WP_000281691.1) or (WP_000281691.1 or A1W5_RS04600 or A1W5_RS00915)

8. 3, 5-Cyclic-Nucleotide Phosphodiesterase (PDE1), EC 3.1.4.17, 3.1.4.53
   3,5-cyclic AMP(1-) + H2O → AMP + H+  (cytosol)
   Genes: A1W5_RS04710

9. ADPribose Diphosphatase (ADPRDP), EC 3.6.1.13
   ADPribose + H2O → AMP + 2 H+ + alpha-D-Ribose 5-phosphate  (cytosol)
   Genes: A1W5_RS04700 or WP_000917117.1

10. AMP nucleosidase (AMPN), EC 3.2.2.4
   AMP + H2O → Adenine + alpha-D-Ribose 5-phosphate  (cytosol)
   Genes: A1W5_RS10710 or WP_001060232.1

11. adenine deaminase (ADD), EC 3.5.4.2
   Adenine + H2O + H+ → Hypoxanthine + Ammonium  (cytosol)
   Genes: A1W5_RS01575 or WP_001065685.1

12. hypoxanthine dehydrogenase (HXAND), EC 1.17.1.4
   H2O + Hypoxanthine + NAD+ → H+ + NADH + Xanthine  (cytosol)
   Genes: A1W5_RS06210 or A1W5_RS06205 or A1W5_RS06200

13. Purine-Nucleoside Phosphorylase (Xanthosine) (PUNP7), EC 2.4.2.-, 2.4.2.1
   phosphate + xanthosine ⇌ alpha-D-Ribose 1-phosphate + Xanthine  (cytosol)
   Genes: A1W5_RS22780 or A1W5_RS08465 or (WP_000224879.1 or WP_000283878.1)

14. Purine-Nucleoside Phosphorylase (Adenosine) (PUNP1), EC 2.4.2.1
   Adenosine + phosphate ⇌ Adenine + alpha-D-Ribose 1-phosphate  (cytosol)
   Genes: A1W5_RS22780 or A1W5_RS08465 or (WP_000283878.1 or WP_000224879.1)

15. Ap4A hydrolase (AP4AH), EC 3.6.1.41
   P(1),P(4)-bis(5-adenosyl) tetraphosphate(4-) + H2O → 2 ADP + 2 H+  (cytosol)
   Genes: A1W5_RS22440

16. 3, 5-Bisphosphate Nucleotidase (BPNT), EC 3.1.3.7, 3.1.3.97
   H2O + adenosine 3,5-bismonophosphate(4-) → AMP + phosphate  (cytosol)
   Genes: A1W5_RS16060

17. 3,5-Cyclic-nucleotide 5-nucleotidohydrolase (CNNH)
   3,5-Cyclic nucleotide + H2O ⇌ Nucleoside 5-phosphate  (cytosol)
   Genes: A1W5_RS04710

18. ATPcytidine 5-Phosphotransferase (CYTDK1), EC 2.7.1.213, 2.7.1.48
   ATP + Cytidine → ADP + CMP + H+  (cytosol)
   Genes: A1W5_RS10020 or WP_001295424.1 or (WP_001350149.1 or A1W5_RS06555)

19. cytidine kinase (GTP) (CYTDK2), EC 2.7.1.213, 2.7.1.48
   Cytidine + GTP → CMP + GDP + H+  (cytosol)
   Genes: A1W5_RS10020 or WP_001295424.1 or (WP_001350149.1 or A1W5_RS06555)

20. Cytidylate Kinase (CMP) (CYTK1), EC 2.7.4.14, 2.7.4.25
   ATP + CMP ⇌ ADP + CDP  (cytosol)
   Genes: A1W5_RS18075 or WP_000125016.1

21. adenylate kinase (CTP) (ADK5)
   AMP + CTP ⇌ ADP + CDP  (cytosol)
   Genes: 1182691.3.670_17.peg

22. Nucleoside-Diphosphate Kinase (ATP:CDP) (NDPK3), EC 2.7.4.6
   ATP + CDP ⇌ ADP + CTP  (cytosol)
   Genes: A1W5_RS07995 or WP_000963841.1

23. dCTP deaminase (DCTPD2), EC 3.5.4.13
   CTP + H2O + H+ → Ammonium + UTP  (cytosol)
   Genes: A1W5_RS10025 or WP_001234767.1

24. CTP Synthase (NH3) (CTPS1), EC 6.3.4.2
   ATP + Ammonium + UTP → ADP + CTP + 2 H+ + phosphate  (cytosol)
   Genes: A1W5_RS06670 or (A1W5_RS04060 or WP_000207680.1)

25. ribonucleoside-triphosphate reductase (CTP) (RNTR3), EC 1.17.4.2
   CTP + Reduced thioredoxin → dCTP + H2O + Oxidized thioredoxin  (cytosol)
   Genes: A1W5_RS15965

26. adenylate kinase (dCTP) (ADK8)
   AMP + dCTP ⇌ ADP + dCDP  (cytosol)
   Genes: 1182691.3.670_17.peg

27. Cytidylate Kinase (dCMP) (CYTK2), EC 2.7.4.13, 2.7.4.14, 2.7.4.25
   ATP + dCMP ⇌ ADP + dCDP  (cytosol)
   Genes: A1W5_RS18075 or WP_000125016.1

28. Nucleoside-Diphosphate Kinase (ATP:dCDP) (NDPK7), EC 2.7.4.6
   ATP + dCDP ⇌ ADP + dCTP  (cytosol)
   Genes: A1W5_RS07995 or WP_000963841.1

29. dCTP deaminase (DCTPD), EC 3.5.4.13
   dCTP + H2O + H+ → dUTP + Ammonium  (cytosol)
   Genes: WP_001234767.1 or A1W5_RS10025

30. adenylate kinase (dUTP) (ADK11)
   AMP + dUTP ⇌ ADP + dUDP  (cytosol)
   Genes: 1182691.3.670_17.peg

31. Nucleoside-Diphosphate Kinase (ATP:dUDP) (NDPK6), EC 2.7.4.6
   ATP + dUDP ⇌ ADP + dUTP  (cytosol)
   Genes: A1W5_RS07995 or WP_000963841.1

32. ATP:dUMP Phosphotransferase (URIDK3), EC 3.2.1.18
   ATP + dUMP ⇌ ADP + dUDP  (cytosol)
   Genes: A1W5_RS01710 or A1W5_RS16680 or WP_001295237.1

33. UTPcytidine 5-phosphotransferase (CYTDK4), EC 2.7.1.48
   Cytidine + UTP → CMP + H+ + UDP  (cytosol)
   Genes: A1W5_RS10020 or WP_001295424.1 or (WP_001350149.1 or A1W5_RS06555)

34. Nucleoside-Diphosphate Kinase (ATP:UDP) (NDPK2), EC 2.7.4.6
   ATP + UDP ⇌ ADP + UTP  (cytosol)
   Genes: 1182691.3.2898_16.peg

35. ribonucleoside-triphosphate reductase (UTP) (RNTR4), EC 1.17.4.2
   Reduced thioredoxin + UTP → dUTP + H2O + Oxidized thioredoxin  (cytosol)
   Genes: A1W5_RS15965

36. Uridine triphosphate:AMP phosphotransferase (UTPATPT), EC 2.7.4.10
   AMP + UTP ⇌ ADP + UDP  (cytosol)
   Genes: 1182691.3.670_17.peg

37. Ribonucleoside-Diphosphate Reductase (CDP) (RNDR3), EC 1.17.4.1
   CDP + Reduced thioredoxin → dCDP + H2O + Oxidized thioredoxin  (cytosol)
   Genes: A1W5_RS09220 or (A1W5_RS07190 and A1W5_RS07185 and A1W5_RS07195) or A1W5_RS09225

38. Deoxyguanylate Kinase (dGMP:ATP) (DGK1), EC 2.7.4.12, 2.7.4.13, 2.7.4.8
   ATP + dGMP ⇌ ADP + dGDP  (cytosol)
   Genes: (A1W5_RS01710 or A1W5_RS16680 or WP_001295237.1) or (A1W5_RS01710 or A1W5_RS16680 or WP_001295237.1)

39. adenylate kinase (dGTP) (ADK9)
   AMP + dGTP ⇌ ADP + dGDP  (cytosol)
   Genes: 1182691.3.670_17.peg

40. Nucleoside-Diphosphate Kinase (ATP:dGDP) (NDPK5), EC 2.7.4.6
   ATP + dGDP ⇌ ADP + dGTP  (cytosol)
   Genes: A1W5_RS07995 or WP_000963841.1

41. Nucleoside triphosphate tripolyhydrolase (NTPTP1), EC 3.1.5.1
   dGTP + H2O → Deoxyguanosine + triphosphate(5-)  (cytosol)
   Genes: WP_000057086.1

42. adenylate kinase (Inorganic triphosphate) (ADK2), EC 2.7.4.3
   AMP + triphosphate(5-) ⇌ ADP + Diphosphate  (cytosol)
   Genes: WP_001220233.1 or A1W5_RS20220

43. Deoxyuridine Kinase (ATP:Deoxyuridine) (DURIK1), EC 2.7.1.145, 2.7.1.21
   ATP + Deoxyuridine → ADP + dUMP + H+  (cytosol)
   Genes: (A1W5_RS14090 or WP_000068076.1) or WP_001173653.1

44. Thymidylate Synthase (TMDS), EC 2.1.1.45
   dUMP + 5,10-Methylenetetrahydrofolate → 7,8-Dihydrofolate + dTMP  (cytosol)
   Genes: 1182691.3.3252_20.peg

45. DTMP Kinase (DTMPK), EC 2.7.4.12, 2.7.4.13, 2.7.4.9
   ATP + dTMP → ADP + dTDP  (cytosol)
   Genes: A1W5_RS14985 or WP_001257002.1

46. adenylate kinase (dTTP) (ADK10)
   AMP + dTTP ⇌ ADP + dTDP  (cytosol)
   Genes: 1182691.3.670_17.peg

47. Nucleoside-Diphosphate Kinase (ATP:dTDP) (NDPK4), EC 2.7.4.6
   ATP + dTDP ⇌ ADP + dTTP  (cytosol)
   Genes: A1W5_RS07995 or WP_000963841.1

48. Deoxyuridine Phosphorylase (DURIPP), EC 2.4.2.1, 2.4.2.2, 2.4.2.3, 2.4.2.4
   Deoxyuridine + phosphate ⇌ 2-Deoxy-D-ribose 1-phosphate + uracil  (cytosol)
   Genes: A1W5_RS22780 or (WP_000283878.1 or WP_000224879.1)

49. guanosine-5-triphosphate,3-diphosphate diphosphatase (GTPDPDP), EC 3.6.1.40
   Guanosine 3-diphosphate 5-triphosphate + H2O → H+ + phosphate + Guanosine 3,5-bis(diphosphate)  (cytosol)
   Genes: WP_001314257.1 or A1W5_RS01060

50. guanosine-3,5-bis(diphosphate) 3-diphosphatase (PPGPPDP), EC 3.1.7.2
   H2O + Guanosine 3,5-bis(diphosphate) → GDP + Diphosphate  (cytosol)
   Genes: A1W5_RS06650 or A1W5_RS01700

51. Inosine hydrolase (INSH), EC 3.2.2.8
   H2O + Inosine → Hypoxanthine + D-ribose  (cytosol)
   Genes: A1W5_RS22550 or A1W5_RS09585

52. Nucleoside-Diphosphate Kinase (ATP:GDP) (NDPK1), EC 2.7.4.6
   ATP + GDP ⇌ ADP + GTP  (cytosol)
   Genes: A1W5_RS07995 or WP_000963841.1

53. Nucleoside-Diphosphate Kinase (ATP:DIDP) (NDPK10), EC 2.7.4.6
   ATP + dIDP ⇌ ADP + dITP(4-)  (cytosol)
   Genes: WP_000963841.1

54. ATP:nucleoside-phosphate phosphotransferase (NPPH)
   ATP + Nucleoside phosphate ⇌ ADP + Nucleoside diphosphate  (cytosol)
   Genes: WP_001295237.1 or A1W5_RS01710 or A1W5_RS16680

55. 5-Nucleotidase (dAMP) (NTD6), EC 3.1.3.5, 3.1.3.89
   dAMP(2-) + H2O → 2-deoxyadenosine + phosphate  (cytosol)
   Genes: A1W5_RS00170 or A1W5_RS00155 or A1W5_RS00165 or A1W5_RS20190

56. Deoxyadenosine Deaminase (DADA), EC 3.5.4.4
   2-deoxyadenosine + H2O + H+ → Deoxyinosine + Ammonium  (cytosol)
   Genes: A1W5_RS12595 or WP_000567504.1

57. 5-Nucleotidase (AMP) (NTD7), EC 3.1.3.5
   AMP + H2O → Adenosine + phosphate  (cytosol)
   Genes: A1W5_RS00170 or A1W5_RS00155 or A1W5_RS00165 or A1W5_RS20190

58. Adenosine Kinase (ADNK1), EC 2.7.1.20, 2.7.1.74
   Adenosine + ATP → ADP + AMP + H+  (cytosol)
   Genes: A1W5_RS22185 or WP_001269520.1

59. 5-Nucleotidase (dGMP) (NTD8), EC 3.1.3.5, 3.1.3.89
   dGMP + H2O → Deoxyguanosine + phosphate  (cytosol)
   Genes: A1W5_RS20190 or A1W5_RS00165 or A1W5_RS00155 or A1W5_RS00170

60. 3, 5-Cyclic-Nucleotide Phosphodiesterase (PDE4), EC 3.1.4.17, 3.1.4.35
   3,5-cyclic GMP(1-) + H2O → GMP + H+  (cytosol)
   Genes: A1W5_RS04710

61. Guanylate Kinase (GMP:ATP) (GK1), EC 2.7.4.8
   ATP + GMP ⇌ ADP + GDP  (cytosol)
   Genes: (A1W5_RS01710 or A1W5_RS16680 or WP_001295237.1) or (WP_001295237.1 or A1W5_RS16680 or A1W5_RS01710)

62. guanylate kinase (GMPdATP) (GK2), EC 2.7.4.8
   dATP + GMP ⇌ dADP + GDP  (cytosol)
   Genes: A1W5_RS01710 or A1W5_RS16680 or WP_001295237.1

63. adenylate kinase (dATP) (ADK7)
   AMP + dATP ⇌ ADP + dADP  (cytosol)
   Genes: 1182691.3.670_17.peg

64. Nucleoside-Diphosphate Kinase (ATP:dADP) (NDPK8), EC 2.7.4.6
   ATP + dADP ⇌ ADP + dATP  (cytosol)
   Genes: A1W5_RS07995 or WP_000963841.1

65. ATP:AMP Phosphotransferase Ec:2.7.4.11 (r0345)
   ATP + dAMP(2-) ⇌ ADP + dADP  (cytosol)
   Genes: A1W5_RS20220 or WP_001220233.1

66. GMP Reductase (GMPR), EC 1.7.1.7
   GMP + 2 H+ + NADPH → IMP + NADP+ + Ammonium  (cytosol)
   Genes: 1182691.3.264.peg

67. Adenylosuccinate Synthase (ADSS), EC 6.3.4.4
   L-aspartate + GTP + IMP → N6-(1,2-Dicarboxyethyl)-AMP + GDP + 2 H+ + phosphate  (cytosol)
   Genes: 1182691.3.4823.peg

68. IMP Dehydrogenase (IMPD), EC 1.1.1.205
   H2O + IMP + NAD+ → H+ + NADH + Xanthosine 5-phosphate  (cytosol)
   Genes: 1182691.3.2884_19.peg

69. GMP Synthase (GMPS2), EC 6.3.5.2
   ATP + L-glutamine + H2O + Xanthosine 5-phosphate → AMP + L-glutamate + GMP + 2 H+ + Diphosphate  (cytosol)
   Genes: 1182691.3.2885_17.peg

70. 5-Nucleotidase (GMP) (NTD9), EC 3.1.3.5
   GMP + H2O → Guanosine + phosphate  (cytosol)
   Genes: A1W5_RS00155 or A1W5_RS00170 or A1W5_RS20190 or A1W5_RS00165

71. Guanosine ribohydrolase (GNNUC), EC 3.2.2.1
   Guanosine + H2O → Guanine + D-ribose  (cytosol)
   Genes: A1W5_RS22550 or A1W5_RS09585

72. guanosine kinase (GSNK), EC 2.7.1.73
   ATP + Guanosine → ADP + GMP + H+  (cytosol)
   Genes: A1W5_RS20205

73. Guanosine Aminohydrolase (r1384), EC 3.5.4.15
   Guanosine + H2O + H+ ⇌ Ammonium + xanthosine  (cytosol)
   Genes: A1W5_RS10230

74. Xanthosine hydrolase (XTSNH), EC 3.2.2.8
   H2O + xanthosine → D-ribose + Xanthine  (cytosol)
   Genes: A1W5_RS22550 or A1W5_RS09585

75. 5-Nucleotidase (XMP) (NTD10), EC 3.1.3.5
   H2O + Xanthosine 5-phosphate → phosphate + xanthosine  (cytosol)
   Genes: A1W5_RS00155 or A1W5_RS00170 or A1W5_RS20190 or A1W5_RS00165

76. Ribonucleoside-Diphosphate Reductase (ADP) (RNDR1), EC 1.17.4.1
   ADP + Reduced thioredoxin → dADP + H2O + Oxidized thioredoxin  (cytosol)
   Genes: A1W5_RS09220 or (A1W5_RS07190 and A1W5_RS07185 and A1W5_RS07195) or A1W5_RS09225

77. Ribonucleoside-Diphosphate Reductase (GDP) (RNDR2), EC 1.17.4.1
   GDP + Reduced thioredoxin → dGDP + H2O + Oxidized thioredoxin  (cytosol)
   Genes: A1W5_RS09220 or (A1W5_RS07190 and A1W5_RS07185 and A1W5_RS07195) or A1W5_RS09225

78. Ribonucleoside-Diphosphate Reductase (UDP) (RNDR4), EC 1.17.4.1
   Reduced thioredoxin + UDP → dUDP + H2O + Oxidized thioredoxin  (cytosol)
   Genes: A1W5_RS09220 or (A1W5_RS07190 and A1W5_RS07185 and A1W5_RS07195) or A1W5_RS09225

79. ribonucleoside-triphosphate reductase (ATP) (RNTR1), EC 1.17.4.2
   ATP + Reduced thioredoxin → dATP + H2O + Oxidized thioredoxin  (cytosol)
   Genes: A1W5_RS15965

80. ribonucleoside-triphosphate reductase (GTP) (RNTR2), EC 1.17.4.2
   GTP + Reduced thioredoxin → dGTP + H2O + Oxidized thioredoxin  (cytosol)
   Genes: A1W5_RS15965

81. Sulfate Adenylyltransferase (SADT), EC 2.7.7.4
   ATP + H+ + sulfate → 5-adenylyl sulfate(2-) + Diphosphate  (cytosol)
   Genes: 1182691.3.3149_9.peg or 1182691.3.3150_10.peg

82. Adenylyl-Sulfate Kinase (ADSK), EC 2.7.1.25
   5-adenylyl sulfate(2-) + ATP → ADP + H+ + Phosphoadenosine phosphosulfate  (cytosol)
   Genes: 1182691.3.3148.peg

83. Thymidine Kinase (ATP:Thymidine) (TMDK1), EC 2.7.1.145, 2.7.1.21
   ATP + Thymidine → ADP + dTMP + H+  (cytosol)
   Genes: (WP_000068076.1 or A1W5_RS14090) or WP_001173653.1

84. UMP Kinase (UMPK), EC 2.7.4.14, 2.7.4.22, 2.7.4.4
   ATP + UMP ⇌ ADP + UDP  (cytosol)
   Genes: (WP_001220233.1 or A1W5_RS20220) or (A1W5_RS16680 or A1W5_RS01710 or WP_001295237.1)

85. ITPcytidine 5-phosphotransferase (CYTDK3), EC 2.7.4.14
   Cytidine + ITP(3-) → CMP + H+ + IDP(3-)  (cytosol)
   Genes: (WP_000125016.1 or A1W5_RS18075) or (A1W5_RS06555 or WP_001350149.1)

86. Nucleoside-Diphosphate Kinase (ATP:IDP) (NDPK9), EC 2.7.4.6
   ATP + IDP(3-) ⇌ ADP + ITP(3-)  (cytosol)
   Genes: A1W5_RS07995 or WP_000963841.1

Genes: A1W5_RS16065, A1W5_RS01575, WP_001065685.1, 1182691.3.670_17.peg, WP_001220233.1, A1W5_RS20220, A1W5_RS00915, A1W5_RS04600, WP_000281691.1, A1W5_RS22185, WP_001269520.1, A1W5_RS04700, WP_000917117.1, 1182691.3.3148.peg, 1182691.3.4823.peg, A1W5_RS10710, WP_001060232.1, A1W5_RS22440, A1W5_RS16060, A1W5_RS04710, A1W5_RS06670, A1W5_RS04060, WP_000207680.1, A1W5_RS10020, WP_001295424.1, WP_001350149.1, A1W5_RS06555, WP_000125016.1, A1W5_RS18075, A1W5_RS12595, WP_000567504.1, WP_001234767.1, A1W5_RS10025, A1W5_RS01710, A1W5_RS16680, WP_001295237.1, A1W5_RS14985, WP_001257002.1, A1W5_RS14090, WP_000068076.1, WP_001173653.1, A1W5_RS22780, WP_000283878.1, WP_000224879.1, 1182691.3.264.peg, 1182691.3.2885_17.peg, A1W5_RS22550, A1W5_RS09585, A1W5_RS20205, WP_001314257.1, A1W5_RS01060, A1W5_RS06210, A1W5_RS06205, A1W5_RS06200, 1182691.3.2884_19.peg, A1W5_RS07995, WP_000963841.1, 1182691.3.2898_16.peg, A1W5_RS00155, A1W5_RS00170, A1W5_RS20190, A1W5_RS00165, WP_000057086.1, A1W5_RS06650, A1W5_RS01700, A1W5_RS08465, A1W5_RS09220, A1W5_RS07190, A1W5_RS07185, A1W5_RS07195, A1W5_RS09225, A1W5_RS15965, 1182691.3.3149_9.peg, 1182691.3.3150_10.peg, 1182691.3.3252_20.peg, A1W5_RS10230